One subsystem of GCA_900200035.1 (dienerlab/2026_strain_course), a genome-scale metabolic model of an organism or community that the file does not name: 16 reactions and 26 genes.

1. (S)-malate:NAD+ oxidoreductase, EC 1.1.1.37
   NAD + L-Malate <-> H+ + NADH + Oxaloacetate  (cytosol)
   Genes: FZTC01000045_1_115

2. (S)-Lactate:NAD+ oxidoreductase, EC 1.1.1.27
   NAD + L-Lactate <-> H+ + Pyruvate + NADH  (cytosol)
   Genes: FZTC01000019_1_467 or FZTC01000019_1_697

3. (R)-Methylmalonyl-CoA CoA-carbonylmutase, EC 5.4.99.2
   L-methylmalonyl-CoA <-> Succinyl-CoA  (cytosol)
   Genes: FZTC01000034_1_74

4. Propanoyl-CoA: succinate CoA-transferase, EC 2.8.3.27
   Succinate + Propionyl-CoA <-> Succinyl-CoA + Propionate  (cytosol)
   Genes: FZTC01000034_1_77

5. (S)-malate hydro-lyase (fumarate-forming), EC 4.2.1.2
   L-Malate <-> H2O + Fumarate  (cytosol)
   Genes: FZTC01000009_1_132 or FZTC01000015_1_673 or FZTC01000019_1_569 or FZTC01000019_1_600 or FZTC01000019_1_601

6. fumarate reductase, EC 1.3.5.1
   Fumarate + Menaquinol 8 -> Succinate + Menaquinone 8  (cytosol)
   Genes: FZTC01000010_1_12 and FZTC01000010_1_13 and (FZTC01000010_1_14 or FZTC01000010_1_15 or FZTC01000015_1_664 or FZTC01000022_1_425)

7. fumarate reductase complex (i.e. FRD, involved in anaerobic respiration, repressed in aerobic respiration), EC 1.3.5.1
   Succinate + Ubiquinone-8 -> Fumarate + Ubiquinol-8  (cytosol)
   Genes: FZTC01000010_1_12 and FZTC01000010_1_13 and (FZTC01000010_1_14 or FZTC01000010_1_15 or FZTC01000015_1_664 or FZTC01000022_1_425)

8. fumarate reductase, EC 1.3.5.1
   Fumarate + 2-Demethylmenaquinol 8 -> Succinate + 2-Demethylmenaquinone 8  (cytosol)
   Genes: FZTC01000010_1_12 and FZTC01000010_1_13 and (FZTC01000010_1_14 or FZTC01000010_1_15 or FZTC01000015_1_664 or FZTC01000022_1_425)

9. Succinic dehydrogenase, EC 1.3.5.1
   Succinate + Ubiquinone-6 -> Fumarate + Ubiquinol-6  (cytosol)
   Genes: FZTC01000010_1_12 and FZTC01000010_1_13 and (FZTC01000010_1_14 or FZTC01000010_1_15 or FZTC01000015_1_664 or FZTC01000022_1_425)

10. fumarate reductase, EC 1.3.5.1
   Fumarate + Menaquinol6 -> Succinate + Menaquinone6  (cytosol)
   Genes: FZTC01000010_1_12 and FZTC01000010_1_13 and (FZTC01000010_1_14 or FZTC01000010_1_15 or FZTC01000015_1_664 or FZTC01000022_1_425)

11. succinate dehydrogenase (menaquinol 7:0 proton), EC 1.3.5.1
   Fumarate [cytosol] + mql7 [extracellular space] <-> Succinate [cytosol] + Menaquinone 7 [extracellular space]
   Genes: FZTC01000010_1_12 and FZTC01000010_1_13 and (FZTC01000010_1_14 or FZTC01000010_1_15 or FZTC01000015_1_664 or FZTC01000022_1_425)

12. succinate dehydrogenase (methylmenaquinol 7: 0proton), EC 1.3.5.1
   Fumarate [cytosol] + methymenaquinol 7 [extracellular space] -> Succinate [cytosol] + methylmenaquinone 7 [extracellular space]
   Genes: FZTC01000010_1_12 and FZTC01000010_1_13 and (FZTC01000010_1_14 or FZTC01000010_1_15 or FZTC01000015_1_664 or FZTC01000022_1_425)

13. Methylmalonyl-CoA epimerase, EC 5.1.99.1
   L-methylmalonyl-CoA <-> D-methylmalonyl-CoA  (cytosol)

14. 3-Mercaptolactate:NAD+ oxidoreductase, EC 1.1.1.27
   NAD + 3-Mercaptolactate <-> H+ + NADH + Mercaptopyruvate  (cytosol)
   Genes: FZTC01000019_1_467 or FZTC01000019_1_697

15. 3-(3,5-Diiodo-4-hydroxyphenyl)lactate:NAD+ oxidoreductase, EC 1.1.1.37
   NAD + 3-(3,5-Diiodo-4-hydroxyphenyl)lactate <-> H+ + NADH + 3,5-Diiodo-4-hydroxyphenylpyruvate  (cytosol)
   Genes: FZTC01000045_1_115

16. methylmalonyl-CoA carboxy-lyase, EC 4.1.1.9
   H+ + L-methylmalonyl-CoA -> CO2 + Propionyl-CoA  (cytosol)
   Genes: FZTC01000014_1_180 or FZTC01000045_1_107 or FZTC01000015_1_66 or FZTC01000017_1_192 or FZTC01000019_1_551 or FZTC01000020_1_99 or FZTC01000034_1_26 or FZTC01000045_1_38 or FZTC01000045_1_40 or FZTC01000045_1_41

Subsystem: PWY-8086-GS